A KEGG organism pathway
Organism: Paracoccus marcusii (Prokaryotes > Bacteria > Alphaproteobacteria > Paracoccus) (part 3 of 8)
The steps and any description are KEGG's general ones. This genome's genes are matched to them by orthology.

Reaction sequence 24:
Step 4: 7,8-Diaminononanoate <=> Dethiobiotin. ATP + 7,8-Diaminononanoate + CO2 <=> ADP + Orthophosphate + Dethiobiotin (R03182, EC 6.3.3.3). Catalysed by dethiobiotin synthetase: bioD (CP157_02946).
Step 5: Dethiobiotin <=> Biotin. Dethiobiotin + Sulfur donor + 2 S-Adenosyl-L-methionine + 2 e- + 2 H+ <=> Biotin + 2 L-Methionine + 2 5'-Deoxyadenosine (R01078, EC 2.8.1.6). Catalysed by biotin synthase: bioB (CP157_02948).

Reaction sequence 25:
Step 1: D-Galactonate <=> 2-Dehydro-3-deoxy-D-galactonate. D-Galactonate <=> 2-Dehydro-3-deoxy-D-galactonate + H2O (R03033, EC 4.2.1.6). Catalysed by galactonate dehydratase: dgoD (CP157_03402).
Step 2: 2-Dehydro-3-deoxy-D-galactonate <=> 2-Dehydro-3-deoxy-6-phospho-D-galactonate. ATP + 2-Dehydro-3-deoxy-D-galactonate <=> ADP + 2-Dehydro-3-deoxy-6-phospho-D-galactonate (R03387, EC 2.7.1.58). Catalysed by 2-dehydro-3-deoxygalactonokinase: dgoK1 (CP157_03394).
Step 3: 2-Dehydro-3-deoxy-6-phospho-D-galactonate <=> D-Glyceraldehyde 3-phosphate. 2-Dehydro-3-deoxy-6-phospho-D-galactonate <=> Pyruvate + D-Glyceraldehyde 3-phosphate (R01064, EC 4.1.2.21). Catalysed by 2-dehydro-3-deoxyphosphogalactonate aldolase: dgoA (CP157_03393).
Step 4: D-Glyceraldehyde 3-phosphate <=> 3-Phospho-D-glyceroyl phosphate. Reaction R01061 (gap), as in step 3 of reaction sequence 4.
Step 5: 3-Phospho-D-glyceroyl phosphate <=> 3-Phospho-D-glycerate. Reaction R01512 (pgk), as in step 2 of reaction sequence 4.

Reaction sequence 26:
Step 1: GTP <=> (8S)-3',8-Cyclo-7,8-dihydroguanosine 5'-triphosphate. GTP + S-Adenosyl-L-methionine + Reduced acceptor <=> (8S)-3',8-Cyclo-7,8-dihydroguanosine 5'-triphosphate + 5'-Deoxyadenosine + L-Methionine + Acceptor (R09394, EC 4.1.99.22). Catalysed by GTP 3',8-cyclase: moaA (CP157_01770).
Step 2: (8S)-3',8-Cyclo-7,8-dihydroguanosine 5'-triphosphate <=> Precursor Z. (8S)-3',8-Cyclo-7,8-dihydroguanosine 5'-triphosphate + H2O <=> Precursor Z + Diphosphate (R11372, EC 4.6.1.17). Catalysed by cyclic pyranopterin monophosphate synthase: moaC (CP157_01754).
Step 3: Precursor Z <=> Molybdopterin. Precursor Z + 2 Thiocarboxy-[sulfur-carrier protein] <=> Molybdopterin + 2 Sulfur-carrier protein (R09395, EC 2.8.1.12). Catalysed by molybdopterin synthase catalytic subunit: moaE (CP157_02639).
Step 4: Molybdopterin <=> Adenylated molybdopterin. ATP + Molybdopterin <=> Diphosphate + Adenylated molybdopterin (R09726, EC 2.7.7.75). Catalysed by molybdopterin adenylyltransferase: mog (CP157_02685).
Step 5: Adenylated molybdopterin <=> Molybdoenzyme molybdenum cofactor. Adenylated molybdopterin + Molybdate <=> Molybdoenzyme molybdenum cofactor + AMP + H2O (R09735, EC 2.10.1.1). Catalysed by molybdopterin molybdotransferase: moeA (CP157_01755).

Reaction sequence 27 (genes listed for only part of it):
Step 1: Uracil <=> 5,6-Dihydrouracil. 5,6-Dihydrouracil + NAD+ <=> Uracil + NADH + H+ (R00977, EC 1.3.1.1). Catalysed by dihydropyrimidine dehydrogenase (NAD+) subunit PreT: preT (CP157_01265); dihydropyrimidine dehydrogenase (NAD+) subunit PreA: preA (CP157_01264).
Step 2: 5,6-Dihydrouracil <=> 3-Ureidopropionate. Reaction R02269. No gene is listed for this step.
Step 3: 3-Ureidopropionate <=> beta-Alanine. 3-Ureidopropionate + H2O <=> beta-Alanine + CO2 + Ammonia (R00905, EC 3.5.1.6). Catalysed by beta-ureidopropionase / N-carbamoyl-L-amino-acid hydrolase: amaB (CP157_01077), hyuC (CP157_01713).
Step 4: New starting compound: Thymine <=> (R)-5,6-Dihydrothymine. (R)-5,6-Dihydrothymine + NAD+ <=> Thymine + NADH + H+ (R11026, EC 1.3.1.1). Catalysed by dihydropyrimidine dehydrogenase (NAD+) subunit PreT: preT; dihydropyrimidine dehydrogenase (NAD+) subunit PreA: preA.
Step 5: (R)-5,6-Dihydrothymine <=> (R)-3-Ureidoisobutyrate. Reaction R03055. No gene is listed for this step.
Step 6: (R)-3-Ureidoisobutyrate <=> (R)-3-Amino-2-methylpropanoate. (R)-3-Ureidoisobutyrate + H2O <=> (R)-3-Amino-2-methylpropanoate + CO2 + Ammonia (R04666, EC 3.5.1.6). Catalysed by beta-ureidopropionase / N-carbamoyl-L-amino-acid hydrolase: amaB, hyuC.

Reaction sequence 28:
Step 1: IMP <=> N6-(1,2-Dicarboxyethyl)-AMP. GTP + IMP + L-Aspartate <=> GDP + Orthophosphate + N6-(1,2-Dicarboxyethyl)-AMP (R01135, EC 6.3.4.4). Catalysed by adenylosuccinate synthase: purA (CP157_01774).
Step 2: N6-(1,2-Dicarboxyethyl)-AMP <=> AMP. N6-(1,2-Dicarboxyethyl)-AMP <=> Fumarate + AMP (R01083, EC 4.3.2.2). Catalysed by adenylosuccinate lyase: purB.
Step 3: AMP <=> ADP. ATP + AMP <=> 2 ADP (R00127, EC 2.7.4.3). Catalysed by adenylate kinase: adk (CP157_02448).
Step 4: ADP <=> ATP. ATP + NDP <=> ADP + Nucleoside triphosphate (R00331, EC 2.7.4.6). Catalysed by nucleoside-diphosphate kinase: ndk.

Reaction sequence 29 (genes listed for only part of it):
Step 1: L-Aspartate <=> 4-Phospho-L-aspartate. Reaction R00480. No gene is listed for this step.
Step 2: 4-Phospho-L-aspartate <=> L-Aspartate 4-semialdehyde. Reaction R02291 (asd2), as in step 2 of reaction sequence 8.
Step 3: L-Aspartate 4-semialdehyde <=> L-2,4-Diaminobutanoate. L-Glutamate + L-Aspartate 4-semialdehyde <=> 2-Oxoglutarate + L-2,4-Diaminobutanoate (R06977, EC 2.6.1.76). Catalysed by diaminobutyrate-2-oxoglutarate transaminase: ectB (CP157_01020); L-2,4-diaminobutyrate transaminase: spuC_1 (CP157_01858).
Step 4: L-2,4-Diaminobutanoate <=> N(gamma)-Acetyldiaminobutyrate. L-2,4-Diaminobutanoate + Acetyl-CoA <=> N(gamma)-Acetyldiaminobutyrate + CoA (R06978, EC 2.3.1.178). Catalysed by L-2,4-diaminobutyric acid acetyltransferase: ectA (CP157_01021).
Step 5: N(gamma)-Acetyldiaminobutyrate <=> Ectoine. N(gamma)-Acetyldiaminobutyrate <=> H2O + Ectoine (R06979, EC 4.2.1.108). Catalysed by L-ectoine synthase: ectC (CP157_01019).

Reaction sequence 30:
Step 1: Tetrahydrofolate <=> 5,10-Methylenetetrahydrofolate. 5,10-Methylenetetrahydrofolate + Glycine + H2O <=> Tetrahydrofolate + L-Serine (R00945, EC 2.1.2.1). Catalysed by glycine hydroxymethyltransferase: glyA2 (CP157_01594).
Step 2: 5,10-Methylenetetrahydrofolate <=> 5,10-Methenyltetrahydrofolate. 5,10-Methylenetetrahydrofolate + NADP+ <=> 5,10-Methenyltetrahydrofolate + NADPH (R01220, EC 1.5.1.5). Catalysed by methylenetetrahydrofolate dehydrogenase (NADP+) / methenyltetrahydrofolate cyclohydrolase: folD (CP157_00599).
Step 3: 5,10-Methenyltetrahydrofolate <=> 10-Formyltetrahydrofolate. 5,10-Methenyltetrahydrofolate + H2O <=> 10-Formyltetrahydrofolate + H+ (R01655, EC 3.5.4.9). Catalysed by methylenetetrahydrofolate dehydrogenase (NADP+) / methenyltetrahydrofolate cyclohydrolase: folD.
Step 4: 10-Formyltetrahydrofolate <=> Tetrahydrofolate. Tetrahydrofolate + Formate + ATP <=> ADP + Orthophosphate + 10-Formyltetrahydrofolate (R00943, EC 6.3.4.3). Catalysed by formate--tetrahydrofolate ligase: fhs (CP157_01316).

Reaction sequence 31:
Step 1: Glycine + Lipoylprotein <=> [Protein]-S8-aminomethyldihydrolipoyllysine + CO2 (R03425, EC 1.4.4.2). Catalysed by glycine cleavage system P protein (glycine dehydrogenase): gcvP (CP157_03079).
Step 2: [Protein]-S8-aminomethyldihydrolipoyllysine + Tetrahydrofolate <=> Dihydrolipoylprotein + 5,10-Methylenetetrahydrofolate + Ammonia (R04125, EC 2.1.2.10). Catalysed by glycine cleavage system T protein (aminomethyltransferase): gcvT (CP157_03077).
Step 3: Dihydrolipoylprotein <=> Lipoylprotein. Dihydrolipoylprotein + NAD+ <=> Lipoylprotein + NADH + H+ (R03815, EC 1.8.1.4). Catalysed by dihydrolipoyl dehydrogenase: lpd, lpd3, pdhD.
Step 4: From the substrate of step 2: Glycine + Tetrahydrofolate <=> Ammonia + 5,10-Methylenetetrahydrofolate. Glycine + Tetrahydrofolate + NAD+ <=> 5,10-Methylenetetrahydrofolate + Ammonia + CO2 + NADH + H+ (R01221, EC 1.4.1.27). Catalysed by glycine cleavage system P protein (glycine dehydrogenase): gcvP; dihydrolipoyl dehydrogenase: lpd, lpd3, pdhD; glycine cleavage system T protein (aminomethyltransferase): gcvT; glycine cleavage system H protein: gcvH (CP157_03078).

Reaction sequence 32:
Step 1: 3-Methyl-2-oxobutanoic acid + Acetyl-CoA <=> alpha-Isopropylmalate. alpha-Isopropylmalate + CoA <=> Acetyl-CoA + 3-Methyl-2-oxobutanoic acid + H2O (R01213, EC 2.3.3.13). Catalysed by 2-isopropylmalate synthase: leuA (CP157_02513).
Step 2: alpha-Isopropylmalate => (2R,3S)-3-Isopropylmalate. alpha-Isopropylmalate <=> 2-Isopropylmaleate + H2O (R03968, EC 4.2.1.33). Catalysed by 3-isopropylmalate/(R)-2-methylmalate dehydratase large subunit: leuC (CP157_02942); 3-isopropylmalate/(R)-2-methylmalate dehydratase small subunit: leuD1 (CP157_02943). Then: (2R,3S)-3-Isopropylmalate <=> 2-Isopropylmaleate + H2O (R04001, EC 4.2.1.33). Catalysed by 3-isopropylmalate/(R)-2-methylmalate dehydratase large subunit: leuC; 3-isopropylmalate/(R)-2-methylmalate dehydratase small subunit: leuD1.
Step 3: (2R,3S)-3-Isopropylmalate <=> 4-Methyl-2-oxopentanoate. (2R,3S)-3-Isopropylmalate + NAD+ <=> (2S)-2-Isopropyl-3-oxosuccinate + NADH + H+ (R04426, EC 1.1.1.85). Catalysed by 3-isopropylmalate dehydrogenase: leuB (CP157_00131), hicd (CP157_03187). Then: 4-Methyl-2-oxopentanoate + CO2 <=> (2S)-2-Isopropyl-3-oxosuccinate (R01652). Non-enzymatic.

Reaction sequence 33 (genes listed for only part of it):
Step 1: Acetyl-CoA <=> Malonyl-CoA. ATP + Acetyl-CoA + HCO3- <=> ADP + Orthophosphate + Malonyl-CoA (R00742, EC 6.4.1.2). Catalysed by acetyl-CoA carboxylase, biotin carboxylase subunit: accC (CP157_01426); acetyl-CoA carboxylase carboxyl transferase subunit alpha: accA (CP157_02732); acetyl-CoA carboxylase carboxyl transferase subunit beta: accD (CP157_00395); acetyl-CoA carboxylase biotin carboxyl carrier protein: accB (CP157_01427); acetyl-CoA/propionyl-CoA/long-chain acyl-CoA carboxylase, biotin carboxylase, biotin carboxyl carrier protein: cfiB_2.
Step 2: Malonyl-CoA <=> Malonyl-[acyl-carrier protein]. Malonyl-CoA + Acyl-carrier protein <=> CoA + Malonyl-[acyl-carrier protein] (R01626, EC 2.3.1.39). Catalysed by [acyl-carrier-protein] S-malonyltransferase: fabD (CP157_02569).
Step 3: From the substrate of step 1: Acetyl-CoA <=> Acetyl-[acyl-carrier protein]. Reaction R01624. No gene is listed for this step.
Step 4: Acetyl-[acyl-carrier protein] + Malonyl-[acyl-carrier protein] <=> Acetoacetyl-[acp]. Reaction R04355 (fabB, fabF_2), as in step 1 of reaction sequence 1.
- Alternative to steps 3-4: Acetyl-CoA + Malonyl-[acyl-carrier protein] <=> Acetoacetyl-[acp]. Acetyl-CoA + Malonyl-[acyl-carrier protein] <=> Acetoacetyl-[acp] + CoA + CO2 (R10707, EC 2.3.1.180). Catalysed by 3-oxoacyl-[acyl-carrier-protein] synthase III: fabH (CP157_02525).

Reaction sequence 34:
Step 1: D-Glucose 1-phosphate <=> dTDP-glucose. dTTP + D-Glucose 1-phosphate <=> Diphosphate + dTDP-glucose (R02328, EC 2.7.7.24). Catalysed by glucose-1-phosphate thymidylyltransferase: rmlA (CP157_00028), rfbA (CP157_03562).
Step 2: dTDP-glucose <=> dTDP-4-oxo-6-deoxy-D-glucose. dTDP-glucose <=> dTDP-4-oxo-6-deoxy-D-glucose + H2O (R06513, EC 4.2.1.46). Catalysed by dTDP-glucose 4,6-dehydratase: rffG (CP157_00030).
Step 3: dTDP-4-oxo-6-deoxy-D-glucose <=> dTDP-4-dehydro-beta-L-rhamnose (R06514, EC 5.1.3.13). Catalysed by dTDP-4-dehydrorhamnose 3,5-epimerase: rfbC (CP157_00031).
Step 4: dTDP-4-dehydro-beta-L-rhamnose <=> dTDP-L-rhamnose. dTDP-L-rhamnose + NADP+ <=> dTDP-4-dehydro-beta-L-rhamnose + NADPH + H+ (R02777, EC 1.1.1.133). Catalysed by dTDP-4-dehydrorhamnose reductase: rfbD_2 (CP157_00029).

Reaction sequence 35:
Step 1: Octanoyl-[acp] <=> [Lipoyl-carrier protein E2]-N6-octanoyl-L-lysine. Octanoyl-[acp] + Lipoyl-carrier protein E2 <=> [Lipoyl-carrier protein E2]-N6-octanoyl-L-lysine + Acyl-carrier protein (R12427, EC 2.3.1.181). Catalysed by lipoyl(octanoyl) transferase: lipB (CP157_00915).
Step 2: [Lipoyl-carrier protein E2]-N6-octanoyl-L-lysine <=> Enzyme N6-(dihydrolipoyl)lysine. [Lipoyl-carrier protein E2]-N6-octanoyl-L-lysine + [Fe-S] cluster scaffold protein carrying a [4Fe-4S]2+ cluster + 2 S-Adenosyl-L-methionine + 2 Reduced [2Fe-2S] ferredoxin + 8 H+ <=> Enzyme N6-(dihydrolipoyl)lysine + [Fe-S] cluster scaffold protein + 2 Hydrogen sulfide + 4 Fe2+ + 2 L-Methionine + 2 5'-Deoxyadenosine + 2 Oxidized [2Fe-2S] ferredoxin (R12423, EC 2.8.1.8). Catalysed by lipoyl synthase: lipA (CP157_01699).
Step 3: From the substrate of step 1: Octanoyl-[acp] <=> [Glycine cleavage system H]-N6-octanoyl-L-lysine. Octanoyl-[acp] + Glycine cleavage system H <=> [Glycine cleavage system H]-N6-octanoyl-L-lysine + Acyl-carrier protein (R12428, EC 2.3.1.181). Catalysed by lipoyl(octanoyl) transferase: lipB.
Step 4: [Glycine cleavage system H]-N6-octanoyl-L-lysine <=> Dihydrolipoylprotein. [Glycine cleavage system H]-N6-octanoyl-L-lysine + [Fe-S] cluster scaffold protein carrying a [4Fe-4S]2+ cluster + 2 S-Adenosyl-L-methionine + 2 Reduced [2Fe-2S] ferredoxin + 8 H+ <=> Dihydrolipoylprotein + [Fe-S] cluster scaffold protein + 2 Hydrogen sulfide + 4 Fe2+ + 2 L-Methionine + 2 5'-Deoxyadenosine + 2 Oxidized [2Fe-2S] ferredoxin (R12424, EC 2.8.1.8). Catalysed by lipoyl synthase: lipA.

Reaction sequence 36:
Step 1: GMP <=> Guanosine. GMP + H2O <=> Guanosine + Orthophosphate (R01227, EC 3.1.3.5). Catalysed by 5'/3'-nucleotidase: surE; 5'-nucleotidase / UDP-sugar diphosphatase: yfkN_2.
Step 2: Guanosine <=> Guanine. Guanosine + Orthophosphate <=> Guanine + alpha-D-Ribose 1-phosphate (R02147, EC 2.4.2.1). Catalysed by purine-nucleoside/S-methyl-5'-thioadenosine phosphorylase / adenosine deaminase: yfiH.
Step 3: Guanine <=> Xanthine. Guanine + H2O <=> Xanthine + Ammonia (R01676, EC 3.5.4.3). Catalysed by guanine deaminase: guaD_2 (CP157_01408).
Step 4: Xanthine <=> Urate. Reaction R02103 (yagR_1, yagR_2, yagS_1, yagS_2, cutS, xdhA, yagT_1, yagT_2), as in step 7 of reaction sequence 18.

Reaction sequence 37:
Step 1: 3-Phospho-D-glycerate <=> 3-Phosphonooxypyruvate. 3-Phospho-D-glycerate + NAD+ <=> 3-Phosphonooxypyruvate + NADH + H+ (R01513, EC 1.1.1.95). Catalysed by D-3-phosphoglycerate dehydrogenase / 2-oxoglutarate reductase: serA (CP157_00197), CP157_03428.
Step 2: 3-Phosphonooxypyruvate <=> O-Phospho-L-serine. O-Phospho-L-serine + 2-Oxoglutarate <=> 3-Phosphonooxypyruvate + L-Glutamate (R04173, EC 2.6.1.52). Catalysed by phosphoserine aminotransferase: serC (CP157_00198).
Step 3: O-Phospho-L-serine <=> L-Serine. O-Phospho-L-serine + H2O <=> L-Serine + Orthophosphate (R00582, EC 3.1.3.3). Catalysed by phosphoserine phosphatase: serB (CP157_00200).

Reaction sequence 38:
Step 1: L-Glutamate <=> L-Glutamyl 5-phosphate. ATP + L-Glutamate <=> ADP + L-Glutamyl 5-phosphate (R00239, EC 2.7.2.11). Catalysed by glutamate 5-kinase: proB (CP157_01682).
Step 2: L-Glutamyl 5-phosphate <=> L-Glutamate 5-semialdehyde. L-Glutamate 5-semialdehyde + Orthophosphate + NADP+ <=> L-Glutamyl 5-phosphate + NADPH + H+ (R03313, EC 1.2.1.41). Catalysed by glutamate-5-semialdehyde dehydrogenase: proA_1 (CP157_01730).
Step 3: L-Glutamate 5-semialdehyde <=> (S)-1-Pyrroline-5-carboxylate. L-Glutamate 5-semialdehyde <=> (S)-1-Pyrroline-5-carboxylate + H2O (R03314). Non-enzymatic.
Step 4: (S)-1-Pyrroline-5-carboxylate <=> L-Proline. L-Proline + NADP+ <=> (S)-1-Pyrroline-5-carboxylate + NADPH + H+ (R01251, EC 1.5.1.2). Catalysed by pyrroline-5-carboxylate reductase: proC (CP157_00870).

Reaction sequence 39:
Step 1: Choline <=> Betaine aldehyde. Choline + Acceptor <=> Betaine aldehyde + Reduced acceptor (R01025, EC 1.1.99.1). Catalysed by choline dehydrogenase: betA (CP157_01442).
Step 2: Betaine aldehyde <=> Betaine. Betaine aldehyde + NAD+ + H2O <=> Betaine + NADH + 2 H+ (R02565, EC 1.2.1.8). Catalysed by betaine-aldehyde dehydrogenase: betB_2 (CP157_01441). Alternatively: Betaine aldehyde + NADP+ + H2O <=> Betaine + NADPH + 2 H+ (R02566, EC 1.2.1.8). Catalysed by betaine-aldehyde dehydrogenase: betB_2.

Reaction sequence 40:
Step 1: Nitrate <=> Nitrite. Nitrite + Acceptor + H2O <=> Nitrate + Reduced acceptor (R00798, EC 1.7.99.-). Catalysed by assimilatory nitrate reductase catalytic subunit: nasA (CP157_03325).
Step 2: Nitrite <=> Ammonia. Ammonia + 3 NAD+ + 2 H2O <=> Nitrite + 3 NADH + 3 H+ (R00787, EC 1.7.1.4). Catalysed by nitrite reductase [NAD(P)H] small subunit: nasE (CP157_03326); nitrite reductase [NAD(P)H] large subunit: nasD (CP157_03327). Alternatively: Ammonia + 3 NADP+ + 2 H2O <=> Nitrite + 3 NADPH + 3 H+ (R00789, EC 1.7.1.4). Catalysed by nitrite reductase [NAD(P)H] small subunit: nasE; nitrite reductase [NAD(P)H] large subunit: nasD.

Reaction sequence 41:
Step 1: Carbamoyl phosphate + L-Ornithine <=> L-Citrulline. Carbamoyl phosphate + L-Ornithine <=> Orthophosphate + L-Citrulline (R01398, EC 2.1.3.3). Catalysed by ornithine carbamoyltransferase: argF (CP157_02492).
Step 2: L-Citrulline + L-Aspartate <=> N-(L-Arginino)succinate. ATP + L-Citrulline + L-Aspartate <=> AMP + Diphosphate + N-(L-Arginino)succinate (R01954, EC 6.3.4.5). Catalysed by argininosuccinate synthase: argG (CP157_02686).
Step 3: N-(L-Arginino)succinate <=> L-Arginine + Fumarate. N-(L-Arginino)succinate <=> Fumarate + L-Arginine (R01086, EC 4.3.2.1). Catalysed by argininosuccinate lyase: argH_1 (CP157_02742), argH_2 (CP157_03293).

Reaction sequence 42:
Step 1: D-Fructose 6-phosphate <=> D-Mannose 6-phosphate. D-Mannose 6-phosphate <=> D-Fructose 6-phosphate (R00772, EC 5.3.1.8). Catalysed by mannose-1-phosphate guanylyltransferase / mannose-6-phosphate isomerase: algA (CP157_01895).
Step 2: D-Mannose 6-phosphate <=> D-Mannose 1-phosphate (R01818, EC 5.4.2.8). Catalysed by phosphomannomutase: algC (CP157_00174).
Step 3: D-Mannose 1-phosphate <=> GDP-mannose. GTP + D-Mannose 1-phosphate <=> Diphosphate + GDP-mannose (R00885, EC 2.7.7.13). Catalysed by mannose-1-phosphate guanylyltransferase / mannose-6-phosphate isomerase: algA.

Reaction sequence 43:
Step 1: L-Serine <=> O-Acetyl-L-serine. L-Serine + Acetyl-CoA <=> O-Acetyl-L-serine + CoA (R00586, EC 2.3.1.30). Catalysed by serine O-acetyltransferase: cysE (CP157_01816).
Step 2: O-Acetyl-L-serine + Hydrogen sulfide <=> L-Cysteine. O-Acetyl-L-serine + Hydrogen sulfide <=> L-Cysteine + Acetate (R00897, EC 2.5.1.47). Catalysed by cysteine synthase: cysK (CP157_01634).

Reaction sequence 44:
Step 1: L-Arginine <=> L-Ornithine. L-Arginine + H2O <=> L-Ornithine + Urea (R00551, EC 3.5.3.1). Catalysed by arginase: arcA (CP157_02500).
Step 2: L-Ornithine <=> Putrescine. L-Ornithine <=> Putrescine + CO2 (R00670, EC 4.1.1.17). Catalysed by ornithine decarboxylase: ldc (CP157_02625).

Reaction sequence 45:
Step 1: L-Glutamate <=> gamma-L-Glutamyl-L-cysteine. ATP + L-Glutamate + L-Cysteine <=> ADP + Orthophosphate + gamma-L-Glutamyl-L-cysteine (R00894, EC 6.3.2.2). Catalysed by glutamate---cysteine ligase: egtA (CP157_02637).
Step 2: gamma-L-Glutamyl-L-cysteine <=> Glutathione. ATP + gamma-L-Glutamyl-L-cysteine + Glycine <=> ADP + Orthophosphate + Glutathione (R00497, EC 6.3.2.3). Catalysed by glutathione synthase: gshB (CP157_02132).

Reaction sequence 46:
Step 1: (S)-Malate <=> Pyruvate + CO2. (S)-Malate + NADP+ <=> Pyruvate + CO2 + NADPH + H+ (R00216, EC 1.1.1.40). Catalysed by malate dehydrogenase (oxaloacetate-decarboxylating)(NADP+): tme (CP157_00185), maeB (CP157_01765).
Step 2: Pyruvate <=> Phosphoenolpyruvate. ATP + Pyruvate + Orthophosphate <=> AMP + Phosphoenolpyruvate + Diphosphate (R00206, EC 2.7.9.1). Catalysed by pyruvate, orthophosphate dikinase: ppdK (CP157_01510).

Reaction sequence 47:
Step 1: L-Proline <=> (S)-1-Pyrroline-5-carboxylate. L-Proline + Quinone <=> (S)-1-Pyrroline-5-carboxylate + Hydroquinone (R01253, EC 1.5.5.2). Catalysed by RHH-type transcriptional regulator, proline utilization regulon repressor / proline dehydrogenase / delta 1-pyrroline-5-carboxylate dehydrogenase: putA (CP157_03460).
Step 2: (S)-1-Pyrroline-5-carboxylate <=> L-Glutamate 5-semialdehyde. L-Glutamate 5-semialdehyde <=> (S)-1-Pyrroline-5-carboxylate + H2O (R03314). Non-enzymatic.
Step 3: L-Glutamate 5-semialdehyde <=> L-Glutamate. L-Glutamate 5-semialdehyde + NADP+ + H2O <=> L-Glutamate + NADPH + H+ (R13148, EC 1.2.1.88). Catalysed by RHH-type transcriptional regulator, proline utilization regulon repressor / proline dehydrogenase / delta 1-pyrroline-5-carboxylate dehydrogenase: putA.

Reaction sequence 48:
Step 1: UDP-glucose <=> UDP-glucuronate. UDP-glucose + H2O + 2 NAD+ <=> UDP-glucuronate + 2 NADH + 2 H+ (R00286, EC 1.1.1.22). Catalysed by UDPglucose 6-dehydrogenase: ugd_1 (CP157_03387), ugd_2 (CP157_03563), ugd_3 (CP157_03944).
Step 2: UDP-glucuronate <=> UDP-D-galacturonate (R01385, EC 5.1.3.6). Catalysed by UDP-glucuronate 4-epimerase: galE1 (CP157_03605).

Reaction sequence 49:
Step 1: UDP-glucose <=> UDP-alpha-D-galactose (R00291, EC 5.1.3.2). Catalysed by UDP-glucose 4-epimerase: galE (CP157_00169).
Step 2: UDP-alpha-D-galactose <=> UDP-alpha-D-galactofuranose (R00505, EC 5.4.99.9). Catalysed by UDP-galactopyranose mutase: rfbD_1 (CP157_00023), glf (CP157_00295).

Reaction sequence 50 (genes listed for only part of it):
Step 1: Acetyl-CoA <=> Malonyl-CoA. Reaction R00742 (accC, accA, accD, accB, cfiB_2), as in step 1 of reaction sequence 33.
Step 2: Malonyl-CoA <=> 3-Oxopropanoate. Reaction R00740. No gene is listed for this step.
Step 3: 3-Oxopropanoate <=> 3-Hydroxypropanoate. Reaction R09289. No gene is listed for this step.
Step 4: 3-Hydroxypropanoate <=> 3-Hydroxypropionyl-CoA. Reaction R09286. No gene is listed for this step.
Step 5: 3-Hydroxypropionyl-CoA <=> Propenoyl-CoA. 3-Hydroxypropionyl-CoA <=> Propenoyl-CoA + H2O (R03045, EC 4.2.1.17). Catalysed by 3-hydroxyacyl-CoA dehydrogenase / enoyl-CoA hydratase / 3-hydroxybutyryl-CoA epimerase: fadJ.
Step 6: Propenoyl-CoA <=> Propanoyl-CoA. Reaction R00919. No gene is listed for this step.
Step 7: Propanoyl-CoA <=> (S)-Methylmalonyl-CoA. Reaction R01859 (accA1_1, pccB, cfiB_2), as in step 12 of reaction sequence 3.
Step 8: (S)-Methylmalonyl-CoA <=> (R)-Methylmalonyl-CoA. Reaction R02765 (CP157_00896), as in step 13 of reaction sequence 3.
Step 9: (R)-Methylmalonyl-CoA <=> Succinyl-CoA. Reaction R00833 (scpA_1), as in step 14 of reaction sequence 3.
Step 10: Succinyl-CoA <=> Succinate. Reaction R00406. No gene is listed for this step.
Step 11: Succinate <=> Fumarate. Reaction R02164 (sdhA, sdhB, sdhC, CP157_01934), as in step 8 of reaction sequence 5.
Step 12: Fumarate <=> (S)-Malate. Reaction R01082 (fumC), as in step 9 of reaction sequence 5.
Step 13: (S)-Malate <=> L-Malyl-CoA. Reaction R00406. No gene is listed for this step.
Step 14: L-Malyl-CoA <=> Acetyl-CoA + Glyoxylate. Reaction R00473 (mcl1), as in step 10 of reaction sequence 3.
Step 15: From the product of step 6: Propanoyl-CoA <=> L-erythro-3-Methylmalyl-CoA. Reaction R00934 (mcl1), as in step 9 of reaction sequence 3.
Step 16: L-erythro-3-Methylmalyl-CoA <=> 2-Methylfumaryl-CoA. Reaction R05076 (mch), as in step 8 of reaction sequence 3.
Step 17: 2-Methylfumaryl-CoA <=> 3-Methylfumaryl-CoA. Reaction R09283. No gene is listed for this step.
Step 18: 3-Methylfumaryl-CoA <=> (3S)-Citramalyl-CoA. Reaction R09282. No gene is listed for this step.
Step 19: (3S)-Citramalyl-CoA <=> Acetyl-CoA + Pyruvate (R00237, EC 4.1.3.25). Catalysed by malyl-CoA/(S)-citramalyl-CoA lyase: mcl1.

Reaction sequence 51 (genes listed for only part of it):
Step 1: D-Ribulose 1,5-bisphosphate <=> 2-Phosphoglycolate + 3-Phospho-D-glycerate. D-Ribulose 1,5-bisphosphate + Oxygen <=> 3-Phospho-D-glycerate + 2-Phosphoglycolate (R03140, EC 4.1.1.39). Catalysed by ribulose-bisphosphate carboxylase large chain: cbbL; ribulose-bisphosphate carboxylase small chain: cbxSC.
Step 2: 2-Phosphoglycolate <=> Glycolate. 2-Phosphoglycolate + H2O <=> Glycolate + Orthophosphate (R01334, EC 3.1.3.18). Catalysed by phosphoglycolate phosphatase: gph_1 (CP157_00982), cbbZC (CP157_01691), ppaX (CP157_02438).
Step 3: Glycolate + Oxygen <=> Glyoxylate + Hydrogen peroxide (R00475, EC 1.1.3.15). Catalysed by glycolate dehydrogenase FAD-linked subunit: CP157_00785; glycolate dehydrogenase iron-sulfur subunit: lutA (CP157_00787).
Step 4: Hydrogen peroxide => Oxygen. 2 Hydrogen peroxide <=> Oxygen + 2 H2O (R00009, EC 1.11.1.6). Catalysed by catalase: katE (CP157_02501).
Step 5: From the product of step 3: Glyoxylate + L-Glutamate <=> 2-Oxoglutarate + Glycine. Glycine + 2-Oxoglutarate <=> Glyoxylate + L-Glutamate (R00372, EC 2.6.1.44). Catalysed by alanine-glyoxylate transaminase / serine-glyoxylate transaminase / serine-pyruvate transaminase: sgaA_1 (CP157_02675).
- Alternative to step 5: Glyoxylate <=> Glycine. L-Alanine + Glyoxylate <=> Pyruvate + Glycine (R00369, EC 2.6.1.44). Catalysed by alanine-glyoxylate transaminase / serine-glyoxylate transaminase / serine-pyruvate transaminase: sgaA_1.
Step 6: Glycine <=> L-Serine. Reaction R00945 (glyA2), as in step 1 of reaction sequence 30.
Step 7: L-Serine + Glyoxylate <=> Hydroxypyruvate + Glycine (R00588, EC 2.6.1.45). Catalysed by alanine-glyoxylate transaminase / serine-glyoxylate transaminase / serine-pyruvate transaminase: sgaA_1.
Step 8: Hydroxypyruvate <=> D-Glycerate. D-Glycerate + NAD+ <=> Hydroxypyruvate + NADH + H+ (R01388, EC 1.1.1.81). Catalysed by glyoxylate/hydroxypyruvate reductase: ghrA (CP157_02507). Alternatively: D-Glycerate + NADP+ <=> Hydroxypyruvate + NADPH + H+ (R01392, EC 1.1.1.79, 1.1.1.81). Catalysed by glyoxylate/hydroxypyruvate reductase: ghrA.
Step 9: D-Glycerate <=> 3-Phospho-D-glycerate. Reaction R01514. No gene is listed for this step.
Step 10: From the product of step 7: Glycine <=> Ammonia. Reaction R01221 (gcvP, lpd, lpd3, pdhD, gcvT, gcvH), as in step 4 of reaction sequence 31.

Reaction sequence 52 (genes listed for only part of it):
Step 1: Uroporphyrinogen III <=> Precorrin 2. 2 S-Adenosyl-L-methionine + Uroporphyrinogen III <=> 2 S-Adenosyl-L-homocysteine + Precorrin 2 (R03194, EC 2.1.1.107). Catalysed by uroporphyrin-III C-methyltransferase: cysG (CP157_00328).
Step 2: Precorrin 2 <=> Precorrin 3A. S-Adenosyl-L-methionine + Precorrin 2 <=> S-Adenosyl-L-homocysteine + Precorrin 3A + H+ (R03948, EC 2.1.1.130). Catalysed by precorrin-2/cobalt-factor-2 C20-methyltransferase: cobI_1 (CP157_03005).
Step 3: Precorrin 3A <=> Precorrin 3B. Reaction R05217. No gene is listed for this step.
Step 4: Precorrin 3B <=> Precorrin 4. S-Adenosyl-L-methionine + Precorrin 3B <=> S-Adenosyl-L-homocysteine + Precorrin 4 (R05180, EC 2.1.1.131). Catalysed by precorrin-3B C17-methyltransferase / cobalt-factor III methyltransferase: cobJ (CP157_03006).
Step 5: Precorrin 4 <=> Precorrin 5. S-Adenosyl-L-methionine + Precorrin 4 <=> S-Adenosyl-L-homocysteine + Precorrin 5 (R05181, EC 2.1.1.133). Catalysed by precorrin-4/cobalt-precorrin-4 C11-methyltransferase: cobM (CP157_03010).
Step 6: Precorrin 5 <=> Precorrin 6X. Precorrin 6X + Acetate + S-Adenosyl-L-homocysteine <=> Precorrin 5 + S-Adenosyl-L-methionine + H2O (R05219, EC 2.1.1.152). Catalysed by precorrin-6A synthase: cobI_2 (CP157_03014).
Step 7: Precorrin 6X <=> Precorrin 6Y. Precorrin 6Y + NADP+ <=> Precorrin 6X + NADPH + H+ (R05150, EC 1.3.1.54). Catalysed by precorrin-6A/cobalt-precorrin-6A reductase: cobK (CP157_03007).
Step 8: Precorrin 6Y <=> Precorrin 8X. 2 S-Adenosyl-L-methionine + Precorrin 6Y <=> 2 S-Adenosyl-L-homocysteine + Precorrin 8X + CO2 (R05149, EC 2.1.1.132). Catalysed by precorrin-6B C5,15-methyltransferase / cobalt-precorrin-6B C5,C15-methyltransferase: cobL (CP157_03008).
Step 9: Precorrin 8X <=> Hydrogenobyrinate (R05177, EC 5.4.99.61). Catalysed by precorrin-8X/cobalt-precorrin-8 methylmutase: cobH (CP157_03004).
Step 10: Hydrogenobyrinate <=> Hydrogenobyrinate a,c diamide. Hydrogenobyrinate + 2 L-Glutamine + 2 ATP + 2 H2O <=> Hydrogenobyrinate a,c diamide + 2 Orthophosphate + 2 L-Glutamate + 2 ADP (R05224, EC 6.3.5.9). Catalysed by cobyrinic acid a,c-diamide synthase: cobB (CP157_03011).
Step 11: Hydrogenobyrinate a,c diamide <=> Cob(II)yrinate a,c diamide. Hydrogenobyrinate a,c diamide + Cobalt ion + ATP + H2O <=> Cob(II)yrinate a,c diamide + Orthophosphate + ADP + H+ (R05227, EC 6.6.1.2). Catalysed by cobaltochelatase CobN: cobN (CP157_03002); cobaltochelatase CobS: cobS (CP157_00885); cobaltochelatase CobT: cobT (CP157_00886).

Reaction sequence 53 (genes listed for only part of it):
Step 1: GTP <=> Formamidopyrimidine nucleoside triphosphate. Reaction R00428 (folE2), as in step 1 of reaction sequence 12.
Step 2: Formamidopyrimidine nucleoside triphosphate <=> 2,5-Diaminopyrimidine nucleoside triphosphate. Reaction R05046 (folE2), as in step 2 of reaction sequence 12.
Step 3: 2,5-Diaminopyrimidine nucleoside triphosphate <=> 2,5-Diamino-6-(5'-triphosphoryl-3',4'-trihydroxy-2'-oxopentyl)-amino-4-oxopyrimidine. Reaction R05048 (folE2), as in step 3 of reaction sequence 12.
Step 4: 2,5-Diamino-6-(5'-triphosphoryl-3',4'-trihydroxy-2'-oxopentyl)-amino-4-oxopyrimidine <=> 7,8-Dihydroneopterin 3'-triphosphate. Reaction R04639 (folE2), as in step 4 of reaction sequence 12.
Step 5: 7,8-Dihydroneopterin 3'-triphosphate <=> Dihydroneopterin phosphate. Reaction R04638. No gene is listed for this step.
Step 6: Dihydroneopterin phosphate <=> 7,8-Dihydroneopterin. Reaction R04621. No gene is listed for this step.
Step 7: 7,8-Dihydroneopterin <=> 6-(Hydroxymethyl)-7,8-dihydropterin. 7,8-Dihydroneopterin <=> Glycolaldehyde + 6-(Hydroxymethyl)-7,8-dihydropterin (R03504, EC 4.1.2.25). Catalysed by 7,8-dihydroneopterin aldolase/epimerase/oxygenase: CP157_01508.
Step 8: 6-(Hydroxymethyl)-7,8-dihydropterin <=> 6-Hydroxymethyl-7,8-dihydropterin diphosphate. ATP + 6-(Hydroxymethyl)-7,8-dihydropterin <=> AMP + 6-Hydroxymethyl-7,8-dihydropterin diphosphate (R03503, EC 2.7.6.3). Catalysed by 2-amino-4-hydroxy-6-hydroxymethyldihydropteridine diphosphokinase: folK (CP157_02503).
Step 9: From the product of step 7: 6-(Hydroxymethyl)-7,8-dihydropterin <=> Dihydropteroate. 6-(Hydroxymethyl)-7,8-dihydropterin + 4-Aminobenzoate <=> Dihydropteroate + H2O (R03066, EC 2.5.1.15). Catalysed by dihydropteroate synthase: folP (CP157_01507).
Step 10: From the product of step 8: 6-Hydroxymethyl-7,8-dihydropterin diphosphate <=> Dihydropteroate. 6-Hydroxymethyl-7,8-dihydropterin diphosphate + 4-Aminobenzoate <=> Diphosphate + Dihydropteroate (R03067, EC 2.5.1.15). Catalysed by dihydropteroate synthase: folP.

Name of this pathway: Metabolic pathways - Paracoccus marcusii
KEGG pathway pmau01100
